Organism: Bos taurus
Category: Metabolic
Propagated by homology from PW038921

Description
A triglyceride (TG, triacylglycerol, TAG, or triacylglyceride) is an ester derived from glycerol and three fatty acids. Triglycerides are the main constituents of body fat in humans and other animals, as well as vegetable fat. They are also present in the blood to enable the bidirectional transference of adipose fat and blood glucose from the liver, and are a major component of human skin oils (Wikipedia). De novo biosynthesis of triglycerides is also known as the phosphatidic acid pathway, and it is mainly associated with the liver and adipose tissue. All membrane-localized enzymes are coloured dark green in the image. First, dihydroxyacetone phosphate (or glycerone phosphate) from glycolysis is used by the cytosolic enzyme glycerol-3-phosphate dehydrogenase [NAD(+)] to synthesize sn-glycerol 3-phosphate. Second, the mitochondrial outer membrane enzyme glycerol-3-phosphate acyltransferase esterifies an acyl-group to the sn-1 position of sn-glycerol 3-phosphate to form 1-acyl-sn-glycerol 3-phosphate (lysophosphatidic acid or LPA). The next three steps are localized to the endoplasmic reticulum membrane. The enzyme 1-acyl-sn-glycerol-3-phosphate acyltransferase converts LPA into phosphatidic acid (1,2-diacyl-sn-glycerol 3-phosphate) by esterifying an acyl-group to the sn-2 position of the glycerol backbone. Next, magnesium-dependent phosphatidate phosphatase catalyzes the conversion of phosphatidic acid into diacylglycerol. Last, the enzyme diacylglycerol O-acyltransferase synthesizes triacylglycerol from diacylglycerol and a fatty acyl-CoA.

Proteins
Glycerol-3-phosphate dehydrogenase [NAD(+)], cytoplasmic (GPD1, Q5EA88); Dihydroxyacetone phosphate acyltransferase (GNPAT, A4IF87); Lipin 1 (LPIN1, E1BPE8); Diacylglycerol O-acyltransferase 1 (DGAT1, Q8MK44); 1-acyl-sn-glycerol-3-phosphate acyltransferase alpha (AGPAT1, Q95JH2)

Metabolites
Anteisoheneicosanoyl-CoA; Coenzyme A; DG(a-21:0/16:0/0:0); Dihydroxyacetone phosphate; Glycerol 3-phosphate; Hydrogen Ion; LPA(a-21:0/0:0); NAD; NADH; PA(a-21:0/16:0); Palmityl-CoA; Phosphate; Stearoyl-CoA; TG(a-21:0/16:0/18:0); Water

Steps
1. NADH + Dihydroxyacetone phosphate + Hydrogen Ion => NAD + Glycerol 3-phosphate; catalyst: Glycerol-3-phosphate dehydrogenase [NAD(+)], cytoplasmic (GPD1)
2. Anteisoheneicosanoyl-CoA + Glycerol 3-phosphate => Coenzyme A + LPA(a-21:0/0:0); catalyst: Dihydroxyacetone phosphate acyltransferase (GNPAT)
3. Transport: LPA(a-21:0/0:0) [Mitochondrial Outer Membrane] => LPA(a-21:0/0:0) [Endoplasmic Reticulum Membrane]
4. Palmityl-CoA + LPA(a-21:0/0:0) => Coenzyme A + PA(a-21:0/16:0); catalyst: 1-acyl-sn-glycerol-3-phosphate acyltransferase alpha (AGPAT1)
5. Water + PA(a-21:0/16:0) => DG(a-21:0/16:0/0:0) + Phosphate; catalyst: Lipin 1 (LPIN1)
6. Stearoyl-CoA + DG(a-21:0/16:0/0:0) => Coenzyme A + TG(a-21:0/16:0/18:0); catalyst: Diacylglycerol O-acyltransferase 1 (DGAT1)

Linked pathways
Glycolysis via Dihydroxyacetone phosphate

References
PMID 8944226

Pathway: De Novo Triacylglycerol Biosynthesis TG(a-21:0/16:0/18:0) (SMP0110455, PW111498)